One subsystem of GCA_009680455.1 (dienerlab/2026_strain_course), a genome-scale metabolic model of an organism or community that the file does not name: 4 reactions and 2 genes.

reaction | equation | compartment | EC | gene rule | PMID
L-Leucine:2-oxoglutarate aminotransferase | 2-Oxoglutarate + L-Leucine <-> L-Glutamate + 4MOP | cytosol | 2.6.1.42 | WKRD01000008_1_55 | -
L-Valine:2-oxoglutarate aminotransferase | 2-Oxoglutarate + L-Valine <-> L-Glutamate + 3-Methyl-2-oxobutanoate | cytosol | 2.6.1.42 | WKRD01000008_1_55 | -
L-Isoleucine:2-oxoglutarate aminotransferase | 2-Oxoglutarate + L-Isoleucine <-> L-Glutamate + 3MOP | cytosol | 2.6.1.42 | WKRD01000008_1_55 | -
D-2-hydroxyacid dehydrogenase (NAD(+)) | H+ + NADH + 4MOP -> NAD + D-2-Hydroxyisocaproate | cytosol | 1.1.1.345 | WKRD01000001_1_241 | -

Subsystem: L-leucine degradation IV (Stickland reaction)